376_genome (pavan-kumar-s/community_modelling): glucosylglycerol biosynthesis
Organism: an organism or community that the file does not name
6 reactions and 2 genes.

1. alpha-D-Glucose 1-phosphate 1,6-phosphomutase, EC 5.4.2.2, 2.7.5.1
   Glucose-1-phosphate <-> D-glucose-6-phosphate  (cytosol)
   Genes: NODE_5_429889_431394

2. D-Ribose 1,5-phosphomutase, EC 5.4.2.2, 2.7.5.1
   Ribose 1-phosphate <-> ribose-5-phosphate  (cytosol)
   Genes: NODE_5_429889_431394

3. alpha-D-Hexose 1-phosphate 1,6-phosphomutase, EC 5.4.2.2, 2.7.5.1
   alpha-D-Hexose 1-phosphate <-> alpha-D-Hexose 6-phosphate  (cytosol)
   Genes: NODE_5_429889_431394

4. ADP-glucose:sn-glycerol-3-phosphate 2-b-D-glucosyltransferase, EC 2.4.1.213
   H+ + Glycerol-3-phosphate + ADPglucose <-> ADP + 2-(beta-D-Glucosyl)-sn-glycerol 3-phosphate  (cytosol)
   Genes: NODE_1_1454004_1452622

5. alpha-D-glucose 1,6-phosphomutase, EC 5.4.2.2, 2.7.5.1
   Glucose-1-phosphate <-> beta-D-Glucose 6-phosphate  (cytosol)
   Genes: NODE_5_429889_431394

6. D-Ribose 1,5-phosphomutase, EC 5.4.2.2, 2.7.5.1
   Ribose 1-phosphate <-> alpha-D-Ribose 5-phosphate  (cytosol)
   Genes: NODE_5_429889_431394

Genes: NODE_5_429889_431394, NODE_1_1454004_1452622